agita_genomic (mishakula-group/Dechloromonas_agitata_GSM): fluoroacetate and fluorothreonine biosynthesis
Organism: an organism or community that the file does not name
12 reactions and 4 genes.

reaction | equation | compartment | EC | gene rule | PMID
Adenosine:phosphate alpha-D-ribosyltransferase | Phosphate-c0 + Adenosine-c0 <-> Adenine-c0 + Ribose 1-phosphate-c0 | cytosol | 2.4.2.1 | NZ_KI912532_1_2317037_2317753 | -
Deoxyadenosine:orthophosphate ribosyltransferase | Phosphate-c0 + Deoxyadenosine-c0 <-> Adenine-c0 + deoxyribose-1-phosphate-c0 | cytosol | 2.4.2.1 | NZ_KI912532_1_2317037_2317753 | -
Deoxyguanosine:orthophosphate ribosyltransferase | Phosphate-c0 + Deoxyguanosine-c0 <-> Guanine-c0 + deoxyribose-1-phosphate-c0 | cytosol | 2.4.2.1 | NZ_KI912532_1_2083391_2083699 or NZ_KI912532_1_2317037_2317753 | -
deoxyuridine:orthophosphate 2-deoxy-D-ribosyltransferase | Phosphate-c0 + Deoxyuridine-c0 <-> Uracil-c0 + deoxyribose-1-phosphate-c0 | cytosol | 2.4.2.1 | NZ_KI912532_1_2083391_2083699 or NZ_KI912532_1_2317037_2317753 | -
Deoxyinosine:orthophosphate ribosyltransferase | Phosphate-c0 + Deoxyinosine-c0 <-> HYXN-c0 + deoxyribose-1-phosphate-c0 | cytosol | 2.4.2.1 | NZ_KI912532_1_2083391_2083699 or NZ_KI912532_1_2317037_2317753 | -
inosine:phosphate alpha-D-ribosyltransferase | Phosphate-c0 + Inosine-c0 <-> Ribose 1-phosphate-c0 + HYXN-c0 | cytosol | 2.4.2.1 | NZ_KI912532_1_2317037_2317753 | -
guanosine:phosphate alpha-D-ribosyltransferase | Phosphate-c0 + Guanosine-c0 <-> Ribose 1-phosphate-c0 + Guanine-c0 | cytosol | 2.4.2.1 | NZ_KI912532_1_2317037_2317753 | -
purine-nucleoside:phosphate ribosyltransferase | Phosphate-c0 + Nebularine-c0 <-> Ribose 1-phosphate-c0 + Purine-c0 | cytosol | 2.4.2.1 | NZ_KI912532_1_2317037_2317753 | -
N-Ribosylnicotinamide:orthophosphate ribosyltransferase | Phosphate-c0 + N-Ribosylnicotinamide-c0 -> H+-c0 + Ribose 1-phosphate-c0 + Nicotinamide-c0 | cytosol | 2.4.2.1 | NZ_KI912532_1_2317037_2317753 | -
fluoroacetaldehyde:NAD+ oxidoreductase | H2O-c0 + NAD-c0 + Fluoroacetaldehyde <-> 2 H+-c0 + NADH-c0 + HFA | cytosol | 1.2.1.69 | NZ_KI912532_1_1338042_1336603 or NZ_KI912532_1_1972433_1970919 | -
Nicotinate D-ribonucleoside:orthophosphate ribosyltransferase | Phosphate-c0 + Nicotinate D-ribonucleoside-c0 -> H+-c0 + Ribose 1-phosphate-c0 + Niacin-c0 | cytosol | 2.4.2.1 | NZ_KI912532_1_2317037_2317753 | -
Xanthosine:orthophosphate ribosyltransferase | Phosphate-c0 + Xanthosine-c0 -> Ribose 1-phosphate-c0 + XAN-c0 | cytosol | 2.4.2.1 | NZ_KI912532_1_2317037_2317753 | -

Genes: NZ_KI912532_1_2317037_2317753, NZ_KI912532_1_2083391_2083699, NZ_KI912532_1_1338042_1336603, NZ_KI912532_1_1972433_1970919